AGORA2 Haemophilus influenzae 10810: Purine synthesis
Organism: Haemophilus influenzae 10810
11 reactions and 10 genes.
Reactions are grouped by the subsystem they have in other AGORA2 strains.

reaction | equation | compartment | EC | gene rule | PMID
adenylsuccinate lyase | N6-(1,2-Dicarboxyethyl)-AMP <-> AMP + Fumarate | cytoplasm | 4.3.2.2 | HIB_RS04095 | -
adenylosuccinate lyase | (S)-2-[5-Amino-1-(5-phospho-D-ribosyl)imidazole-4-carboxamido]succinate <-> 5-Amino-1-(5-Phospho-D-ribosyl)imidazole-4-carboxamide + Fumarate | cytoplasm | 4.3.2.2 | HIB_RS04095 | -
Phosphoribosylaminoimidazolecarboxamide Formyltransferase | 10-Formyltetrahydrofolate + 5-Amino-1-(5-Phospho-D-ribosyl)imidazole-4-carboxamide <-> 5-Formamido-1-(5-phospho-D-ribosyl)imidazole-4-carboxamide + 5,6,7,8-Tetrahydrofolate | cytoplasm | 2.1.2.3 | 862964.3.1063_12.peg | -
IMP Cyclohydrolase | H2O + IMP <-> 5-Formamido-1-(5-phospho-D-ribosyl)imidazole-4-carboxamide | cytoplasm | 2.1.2.3, 3.5.4.10 | 862964.3.1063_12.peg | -
Glutamine Phosphoribosyldiphosphate Amidotransferase | L-glutamine + H2O + 5-Phospho-alpha-D-ribose 1-diphosphate -> L-glutamate + Diphosphate + 5-Phospho-beta-D-ribosylamine | cytoplasm | 2.4.2.14 | 862964.3.1415.peg | -
phosphoribosylglycinamide synthetase | ATP + Glycine + 5-Phospho-beta-D-ribosylamine -> ADP + N1-(5-Phospho-D-ribosyl)glycinamide + H+ + phosphate | cytoplasm | 6.3.4.13 | 862964.3.1064.peg | -
phosphoribosylglycinamide formyltransferase, irreversible | 10-Formyltetrahydrofolate + N1-(5-Phospho-D-ribosyl)glycinamide -> N2-Formyl-N1-(5-phospho-D-ribosyl)glycinamide + H+ + 5,6,7,8-Tetrahydrofolate | cytoplasm | 2.1.2.2 | 862964.3.1691_3.peg | -
Phosphoribosylformylglycinamidine Synthase | ATP + N2-Formyl-N1-(5-phospho-D-ribosyl)glycinamide + L-glutamine + H2O -> ADP + 2-(Formamido)-N1-(5-phospho-D-ribosyl)acetamidine + L-glutamate + H+ + phosphate | cytoplasm | 6.3.5.3 | 862964.3.922_5_6.peg or 862964.3.922_5_6.peg | -
phosphoribosylaminoimidazole synthase | ATP + 2-(Formamido)-N1-(5-phospho-D-ribosyl)acetamidine -> ADP + 5-amino-1-(5-phospho-D-ribosyl)imidazole + 2 H+ + phosphate | cytoplasm | 6.3.3.1 | 862964.3.1692_8.peg | -
Phosphoribosylaminoimidazole carboxylase | 5-amino-1-(5-phospho-D-ribosyl)imidazole + ATP + Bicarbonate -> 5-amino-1-(5-phospho-D-ribosyl)imidazole-4-carboxylate + ADP + H+ + phosphate | cytoplasm | 4.1.1.21 | 862964.3.1867_22.peg or 862964.3.1868_9.peg | -
phosphoribosylaminoimidazolesuccinocarboxamide synthase | 5-amino-1-(5-phospho-D-ribosyl)imidazole-4-carboxylate + L-aspartate + ATP -> (S)-2-[5-Amino-1-(5-phospho-D-ribosyl)imidazole-4-carboxamido]succinate + ADP + H+ + phosphate | cytoplasm | 6.3.2.6 | 862964.3.1978_10.peg | -